Pyrimidine catabolism in Anaerostipes caccae DSM 14662
Subsystem of AGORA 1.03 Anaerostipes caccae DSM 14662, a genome-scale metabolic model of Anaerostipes caccae DSM 14662. It holds 17 reactions and 10 genes.

1. DCMP Deaminase, EC 3.5.4.12
   dCMP + H2O + H+ <-> dUMP + Ammonium  (cytosol)
   Genes: 411490.6.peg.3012

2. 5-Nucleotidase (dUMP), EC 3.1.3.5, 3.1.3.89
   dUMP + H2O -> Deoxyuridine + phosphate  (cytosol)
   Genes: 411490.6.peg.1222

3. Dihydropyrimidinase (5, 6-Dihydrouracil), EC 3.5.2.2
   5,6-dihydrouracil + H2O -> N-carbamoyl-beta-alaninate + H+  (cytosol)
   Genes: 411490.6.peg.2744 or 411490.6.peg.3466

4. B-Ureidopropionase, EC 3.5.1.6
   N-carbamoyl-beta-alaninate + H2O + 2 H+ -> beta-alanine + CO2 + Ammonium  (cytosol)
   Genes: 411490.6.peg.2747

5. Dihydropyrimidinase (Dihydrothymine), EC 3.5.2.2
   5,6-dihydrothymine + H2O -> 3-Ureidoisobutyrate + H+  (cytosol)
   Genes: 411490.6.peg.2744 or 411490.6.peg.3466

6. Beta-Ureidopropionase (D-3-Amino-Isobutanoate Forming)
   3-Ureidoisobutyrate + H2O + 2 H+ -> D-3-Amino-isobutanoate + CO2 + Ammonium  (cytosol)
   Genes: 411490.6.peg.2747

7. Dihydrouracil Dehydrogenase (NADP), EC 1.3.1.2
   5,6-dihydrouracil + NADP+ <-> H+ + NADPH + uracil  (cytosol)
   Genes: 411490.6.peg.2743

8. Pyrimidine-Nucleoside Phosphorylase (Uracil), EC 2.4.2.2, 2.4.2.3
   phosphate + Uridine <-> alpha-D-Ribose 1-phosphate + uracil  (cytosol)
   Genes: 411490.6.peg.1760 or 411490.6.peg.2651

9. pyrimidine nucleoside phosphorylase cytosine
   cytosine + alpha-D-Ribose 1-phosphate <-> Cytidine + phosphate  (cytosol)
   Genes: 411490.6.peg.2651

10. Cytidine Deaminase, EC 3.5.4.5
   Cytidine + H2O + H+ -> Ammonium + Uridine  (cytosol)
   Genes: 411490.6.peg.407

11. Dihydrothymin Dehydrogenase (NADP), EC 1.3.1.2
   5,6-dihydrothymine + NADP+ <-> H+ + NADPH + Thymine  (cytosol)
   Genes: 411490.6.peg.2743

12. DUTP Diphosphatase, EC 3.6.1.-, 3.6.1.23, 3.6.1.9
   dUTP + H2O -> dUMP + H+ + Diphosphate  (cytosol)
   Genes: 411490.6.peg.2642

13. 5-Nucleotidase (UMP), EC 3.1.3.5
   H2O + UMP -> phosphate + Uridine  (cytosol)
   Genes: 411490.6.peg.1222

14. 5-Nucleotidase (dCMP), EC 3.1.3.5, 3.1.3.89
   dCMP + H2O -> Deoxycytidine + phosphate  (cytosol)
   Genes: 411490.6.peg.1222

15. Deoxycytidine Deaminase, EC 3.5.4.5
   Deoxycytidine + H2O + H+ -> Deoxyuridine + Ammonium  (cytosol)
   Genes: 411490.6.peg.407

16. 5-Nucleotidase (CMP), EC 3.1.3.5, 3.1.3.91
   CMP + H2O -> Cytidine + phosphate  (cytosol)
   Genes: 411490.6.peg.1222

17. 5-Nucleotidase (dTMP), EC 3.1.3.35, 3.1.3.5, 3.1.3.89
   dTMP + H2O -> phosphate + Thymidine  (cytosol)
   Genes: 411490.6.peg.1222